Stanieria-Cyanosphaera (paromita98/RECONSTRUCTION-OF-GENOME-SCALE-METABOLIC-MODEL): 4-ethylphenol degradation (anaerobic)
Organism: Stanieria cyanosphaera
19 reactions.

1. Succinyl-CoA:acetyl-CoA C-acyltransferase, EC 2.3.1.9, 2.3.1.16
   CoA + 3-Oxoadipyl-CoA -> Acetyl-CoA + Succinyl-CoA  (cytosol)
   KEGG R00829; MetaNetX MNXR94967

2. acetyl-CoA:propanoyl-CoA 2-C-acetyltransferase, EC 2.3.1.9, 2.3.1.16
   Acetyl-CoA + Propionyl-CoA <-> CoA + 2-Methylacetoacetyl-CoA  (cytosol)
   KEGG R00927; MetaNetX MNXR95195

3. butanoyl-CoA:acetyl-CoA C-butanoyltransferase, EC 2.3.1.9, 2.3.1.16
   Acetyl-CoA + Butyryl-CoA <-> CoA + 3-Oxohexanoyl-CoA  (cytosol)
   KEGG R01177; MetaNetX MNXR95196

4. Octanoyl-CoA:acetyl-CoA C-acyltransferase, EC 2.3.1.9, 2.3.1.16
   Acetyl-CoA + Octanoyl-CoA <-> CoA + 3-Oxodecanoyl-CoA  (cytosol)
   KEGG R03778; MetaNetX MNXR95198

5. myristoyl-CoA:acetylCoA C-myristoyltransferase, EC 2.3.1.9, 2.3.1.16
   Acetyl-CoA + Myristoyl-CoA <-> CoA + 3-Oxopalmitoyl-CoA  (cytosol)
   KEGG R03991; MetaNetX MNXR95203

6. Decanoyl-CoA:acetyl-CoA C-acyltransferase, EC 2.3.1.9, 2.3.1.16
   Acetyl-CoA + Decanoyl-CoA <-> CoA + 3-Oxododecanoyl-CoA  (cytosol)
   KEGG R04742; MetaNetX MNXR95200

7. Hexanoyl-CoA:acetyl-CoA C-acyltransferase, EC 2.3.1.9, 2.3.1.16
   Acetyl-CoA + Hexanoyl-CoA <-> CoA + 3-Oxooctanoyl-CoA  (cytosol)
   KEGG R04747; MetaNetX MNXR109092

8. rxn03796, EC 2.3.1.9, 2.3.1.16
   CoA + Benzoyl acetyl-CoA <-> H+ + Acetyl-CoA + Benzoyl-CoA  (cytosol)
   KEGG R05506; MetaNetX MNXR109642

9. Acyl-CoA:acetyl-CoA C-acyltransferase, EC 2.3.1.9, 2.3.1.16
   Acetyl-CoA + Acyl-CoA <-> CoA + 3-Oxoacyl-CoA  (cytosol)
   KEGG R00391; MetaNetX MNXR100928

10. Lauroyl-CoA:acetyl-CoA C-acyltransferase, EC 2.3.1.9, 2.3.1.16
   Acetyl-CoA + Lauroyl-CoA <-> CoA + 3-Oxotetradecanoyl-CoA  (cytosol)
   KEGG R03858; MetaNetX MNXR95201

11. rxn07681, EC 2.3.1.9, 2.3.1.16
   Acetyl-CoA + OPC6-CoA <-> CoA + 3-Oxo-OPC8-CoA  (cytosol)
   KEGG R07891; MetaNetX MNXR111474

12. rxn07685, EC 2.3.1.9, 2.3.1.16
   Acetyl-CoA + OPC4-CoA <-> CoA + 3-Oxo-OPC6-CoA  (cytosol)
   KEGG R07895; MetaNetX MNXR111478

13. rxn07689, EC 2.3.1.9, 2.3.1.16
   Acetyl-CoA + (+)-7-Isojasmonic acid CoA <-> CoA + 3-Oxo-OPC4-CoA  (cytosol)
   KEGG R07899; MetaNetX MNXR111482

14. rxn07727, EC 2.3.1.9, 2.3.1.16
   Acetyl-CoA + (4Z,7Z,10Z,13Z,16Z,19Z)-Docosahexaenoyl-CoA <-> CoA + (6Z,9Z,12Z,15Z,18Z,21Z)-3-Oxotetracosahexa-6,9,12,15,18,21-enoyl-CoA  (cytosol)
   KEGG R07937; MetaNetX MNXR111520

15. rxn07743, EC 2.3.1.9, 2.3.1.16
   Acetyl-CoA + (4Z,7Z,10Z,13Z,16Z)-Docosapentaenoyl-CoA <-> CoA + (6Z,9Z,12Z,15Z,18Z)-3-Oxotetracosapenta-6,9,12,15,18-enoyl-CoA  (cytosol)
   KEGG R07953; MetaNetX MNXR111536

16. 7-methyl-3-oxo-6-octenoyl-CoA:acetyl-CoA C-acyltransferase, EC 2.3.1.9, 2.3.1.16
   CoA + 7-Methyl-3-oxo-6-octenoyl-CoA <-> Acetyl-CoA + 5-Methylhex-4-enoyl-CoA  (cytosol)
   KEGG R08091; MetaNetX MNXR111670

17. 3-methylcrotonyl-CoA:acetyl-CoA C-acyltransferase, EC 2.3.1.9, 2.3.1.16
   CoA + 5-Methyl-3-oxo-4-hexenoyl-CoA <-> H+ + Acetyl-CoA + Dimethylacryloyl-CoA  (cytosol)
   KEGG R08095; MetaNetX MNXR111674

18. acetyl-CoA C-acyltransferase, putative / 3-ketoacyl-CoA thiolase, putative, EC 2.3.1.9, 2.3.1.16
   CoA + 3alpha,7alpha-Dihydroxy-5beta-24-oxocholestanoyl-CoA -> Propionyl-CoA + Chenodeoxyglycocholoyl-CoA  (cytosol)

19. 3-ketoacyl-CoA thiolase, EC 2.3.1.9, 2.3.1.16
   CoA + 3-Oxostearoyl-CoA -> H+ + Acetyl-CoA + Palmitoyl-CoA  (cytosol)